One subsystem of ER (cumbof/muODE), a genome-scale metabolic model of an organism or community that the file does not name: 3 reactions and 1 gene.

- H+ + NADPH + Acetoacetyl-CoA → NADP + (S)-3-Hydroxybutyryl-CoA in the cytosol. (S)-3-Hydroxybutanoyl-CoA:NADP+ oxidoreductase (EC 1.1.1.157), encoded by CP001107_1_637. KEGG R01976; MetaNetX MNXR100565.
- 2 H+ + NADPH + Acetoacetyl-CoA → NADP + 3-Hydroxybutanoyl-CoA in the cytosol. (S)-3-Hydroxybutanoyl-CoA:NADP+ oxidoreductase (EC 1.1.1.157), encoded by CP001107_1_637. KEGG R05576; MetaNetX MNXR109694.
- H+ + NADH + 3-Oxoadipyl-CoA → NAD + (3S)-3-Hydroxyadipyl-CoA in the cytosol. (S)-3-hydroxyacyl-CoA:NAD+ oxidoreductase (EC 1.1.1.35), encoded by CP001107_1_637. KEGG R06941; MetaNetX MNXR100555.

Subsystem: PYR-TO-BUT-NADPH